matlab (SysBioChalmers/nomenclature-toolbox): Galactose metabolism
Organism: an organism or community that the file does not name
5 reactions and 9 genes.
The model file names no subsystems; reactions are grouped by the subsystem or pathway that their identifiers have in BiGG, VMH, KEGG or MetaCyc, so a group may be only a fragment of its pathway.

1. Raffinose fructohydrolase (rxn01737_c0), EC 3.2.1.26
   H2O + Melitose => Melibiose + D-Fructose  (cytosol)
   Genes: kb|g.23407.CDS.873

2. ATP:D-galactose 1-phosphotransferase (rxn00808_c0), EC 2.7.1.6
   ATP + Galactose <=> ADP + D-Galactose 1-phosphate  (cytosol)
   Genes: kb|g.23407.CDS.1951

3. UTP:alpha-D-hexose-1-phosphate uridylyltransferase (rxn00355_c0), EC 2.7.7.10
   UTP + D-Galactose 1-phosphate <=> PPi + UDP-galactose  (cytosol)
   Genes: kb|g.23407.CDS.1374 or kb|g.23407.CDS.1692

4. UDPglucose 4-epimerase (rxn00214_c0), EC 5.1.3.2
   UDP-glucose <=> UDP-galactose  (cytosol)
   Genes: kb|g.23407.CDS.1857 or kb|g.23407.CDS.996 or kb|g.23407.CDS.1623

5. ATP:D-tagatose-6-phosphate 1-phosphotransferase (rxn02314_c0), EC 2.7.1.11, 2.7.1.144, 2.7.1.56
   ATP + D-Tagatose 6-phosphate <=> ADP + D-Tagatose 1,6-biphosphate  (cytosol)
   Genes: kb|g.23407.CDS.905 or kb|g.23407.CDS.802